One subsystem of Bifidobacterium_pseudocatenulatum (ChildrenGutMicrobialGEMs), a genome-scale metabolic model of Bifidobacterium pseudocatenulatum: 9 reactions.

reaction | equation | compartment | EC | gene rule | PMID
3-Carboxy-3-hydroxy-4-methylpentanoate 3-methyl-2-oxobutanoate-lyase | Acetyl-CoA + H2O + 3-Methyl-2-oxobutanoate → H+ + CoA + 2-Isopropylmalate | cyrosol | 2.3.3.13 | - | -
2-Isopropylmalate hydro-lyase | 2-Isopropylmalate ⇌ H2O + 2-Isopropylmaleate | cyrosol | 4.2.1.33 | - | -
3-Isopropylmalate hydro-lyase | 3-Isopropylmalate ⇌ H2O + 2-Isopropylmaleate | cyrosol | 4.2.1.33 | - | -
2 3 Dihydroxy 3 methylpentanoate hydro lyase | 2,3-Dihydroxy-3-methylvalerate → H2O + 3MOP | cyrosol | 4.2.1.9 | - | -
3-Isopropylmalate:NAD+ oxidoreductase | NAD + 3-Isopropylmalate ⇌ H+ + NADH + 2-isopropyl-3-oxosuccinate | cyrosol | 1.1.1.85 | - | -
2-Oxo-4-methyl-3-carboxypentanoate decarboxylation | H+ + 2-isopropyl-3-oxosuccinate → CO2 + 4MOP | cyrosol | - | unknown gene | -
2 3 Dihydroxy 3 methylpentanoate NADP oxidoreductase | NADP + 2,3-Dihydroxy-3-methylvalerate ⇌ H+ + NADPH + (R)-3-Hydroxy-3-methyl-2-oxopentanoate | cyrosol | 1.1.1.86 | - | -
(S)-2-Aceto-2-hydroxybutanoate:NADP+ oxidoreductase (isomerizing) | 2-Aceto-2-hydroxybutanoate ⇌ (R)-3-Hydroxy-3-methyl-2-oxopentanoate | cyrosol | 1.1.1.86 | - | -
2 3 Dihydroxy 3 methylbutanoate NADP oxidoreductase | NADP + 2,3-Dihydroxy-isovalerate ⇌ H+ + NADPH + 2-Oxo-3-hydroxyisovalerate | cyrosol | 1.1.1.86 | - | -

Subsystem: Valine, leucine and isoleucine biosynthesis